Model Exported from COBRA Toolbox (ashi198/GSMM_internship): Retinol metabolism
Organism: an organism or community that the file does not name
3 reactions and 5 genes.
The model file names no subsystems; reactions are grouped by the subsystem or pathway that their identifiers have in BiGG, VMH, KEGG or MetaCyc, so a group may be only a fragment of its pathway.

1. retinol:NAD+ oxidoreductase (R02124)
   NAD+ + Retinol ⇌ NADH + H+ + Retinal  (unknownCompartment1)
   Genes: COBRAProtein1 or COBRAProtein2 or COBRAProtein3
   Note: Included by getKEGGModelForOrganism (using HMMs)

2. retinol: NADP+ oxidoreductase (R08379)
   NADP+ + Retinol ⇌ NADPH + H+ + Retinal  (unknownCompartment1)
   Genes: COBRAProtein23 or COBRAProtein26
   Note: Included by getKEGGModelForOrganism (using HMMs)

3. rxn11894 (R08383)
   NADP+ + 9-cis-Retinol ⇌ NADPH + H+ + 9-cis-Retinal  (unknownCompartment1)
   Genes: COBRAProtein23 or COBRAProtein26
   Note: Included by getKEGGModelForOrganism (using HMMs)

Genes: COBRAProtein1, COBRAProtein2, COBRAProtein3, COBRAProtein23, COBRAProtein26